AGORA2 Escherichia coli KTE210: Beta-alanine metabolism
Organism: Escherichia coli KTE210
8 reactions and 18 genes.

- 4-Aminobutanal + H2O + NAD+ => 4-Aminobutanoate + 2 H+ + NADH in the cytosol. Aminobutyraldehyde Dehydrogenase (EC 1.2.1.-, 1.2.1.19, 1.2.1.3), encoded by (WP_001075711.1 or WP_001542885.1 or WP_000153502.1 or WP_000183978.1) or A15U_RS12830 or (WP_001289165.1 or WP_000799956.1 or A15U_RS03235) or A15U_RS12960.
- 4-Aminobutanal + H2O + NADP+ <=> 4-Aminobutanoate + 2 H+ + NADPH in the cytosol. 4-Aminobutyraldehyde:nad[c]+ oxidoreductase (EC 1.2.1.3), encoded by WP_001075711.1 or WP_001542885.1 or WP_000153502.1 or WP_000183978.1.
- L-aspartate + H+ => beta-alanine + CO2 in the cytosol. Aspartate 1-Decarboxylase (EC 4.1.1.11, 4.1.1.15), encoded by 1181756.3.568.peg.
- Anserine + H2O <=> 3-Methylhistidine + beta-alanine in the cytosol. beta-Alanyl-N(pai)-methyl-L-histidine hydrolase, encoded by WP_000444561.1.
- beta-Alanopine + H2O + NAD+ <=> beta-alanine + H+ + NADH + Pyruvate in the cytosol. N-(D-1-carboxyethyl)-beta-alanine:NAD+ oxidoreductase(beta-alanine-forming), encoded by WP_000624375.1 or A15U_RS19885.
- H2O + N-Acetyl-beta-alanine <=> Acetate + beta-alanine in the cytosol. N-Acetyl-beta-alanine amidohydrolase, encoded by WP_000271156.1 or WP_001324786.1 or A15U_RS16510.
- beta-Alanyl-CoA <=> H+ + Ammonium + acryloyl-CoA(4-) in the cytosol. beta-Alanyl-CoA cmmonia-lyase, encoded by WP_001230085.1 or A15U_RS00135.
- beta-Aminopropion aldehyde + H2O + NAD+ => beta-alanine + 2 H+ + NADH in the cytosol. Beta-Aminopropion Aldehyde:NAD+ Oxidoreductase, encoded by (WP_001075711.1 or WP_001542885.1 or WP_000153502.1 or WP_000183978.1) or A15U_RS12960.